Exopolysaccharide biosynthesis - Pseudomonas sp. NC02
KEGG pathway psnc00543
Organism: Pseudomonas sp. NC02 (Prokaryotes > Bacteria > other Gammaproteobacteria > Pseudomonas)
Genes are placed on KEGG's reference pathway by orthology. The organism may not use every step.
Only part of this genome's gene assignments is listed here.
Class: Metabolism > Glycan biosynthesis and metabolism

[Genes]
* C0058_01155: serine acetyltransferase [K00640; EC 2.3.1.30]
* cysE (C0058_05520): (GenBank) serine O-acetyltransferase [K00640; EC 2.3.1.30]
* C0058_08250: serine acetyltransferase [K00640; EC 2.3.1.30]
* pgaC (C0058_00800): poly-beta-1,6-N-acetyl-D-glucosamine synthase [K11936; EC 2.4.1.-]
* pgaD (C0058_00805): biofilm PGA synthesis protein PgaD [K11937]
* C0058_26890: glycosyl transferase [K19290; EC 2.4.1.33]
* C0058_26900: alginate biosynthesis protein Alg44 [K19291; EC 2.4.1.33]
* C0058_22170: glycosyl transferase [K21001]
* C0058_13685: exopolysaccharide biosynthesis glucuronosyltransferase PssD [K25903]
* C0058_13690: exopolysaccharide biosynthesis glucuronosyltransferase PssE [K25904]
